Metabolic pathways - Burkholderia pseudomallei MSHR511 (part 10 of 11)
KEGG pathway bpsm01100
Organism: Burkholderia pseudomallei MSHR511 (Prokaryotes > Bacteria > Betaproteobacteria > Burkholderia)
Derived from the reference map by orthology, which does not show that the pathway is active here.

Further reactions:
Cob(I)alamin <=> Cobamide coenzyme. ATP + Cob(I)alamin <=> Triphosphate + Cobamide coenzyme (R01492, EC 2.5.1.17). Catalysed by cob(I)alamin adenosyltransferase: BBQ_469; cob(I)alamin adenosyltransferase: cobO.
Deoxycytidine <=> dCMP. dCMP + H2O <=> Deoxycytidine + Orthophosphate (R01664, EC 3.1.3.5). Catalysed by 5'/3'-nucleotidase: surE.
Pyridoxal <=> Pyridoxamine. Pyridoxamine + H2O + Oxygen <=> Pyridoxal + Ammonia + Hydrogen peroxide (R01710, EC 1.4.3.5). Catalysed by pyridoxamine 5'-phosphate oxidase: pdxH.
Pyridoxal <=> Pyridoxine. Pyridoxine + Oxygen <=> Pyridoxal + Hydrogen peroxide (R01711, EC 1.4.3.5). Catalysed by pyridoxamine 5'-phosphate oxidase: pdxH.
(R)-S-Lactoylglutathione <=> (R)-Lactate. (R)-S-Lactoylglutathione + H2O <=> Glutathione + (R)-Lactate (R01736, EC 3.1.2.6). Catalysed by hydroxyacylglutathione hydrolase: BBQ_17, gloB (BBQ_2098).
2-Keto-D-gluconic acid <=> D-Gluconic acid. D-Gluconic acid + NADP+ <=> 2-Keto-D-gluconic acid + NADPH + H+ (R01739, EC 1.1.1.215). Catalysed by glyoxylate/hydroxypyruvate/2-ketogluconate reductase: ghrB, BBQ_848.
O-Acetyl-L-homoserine <=> L-Homoserine. Acetyl-CoA + L-Homoserine <=> CoA + O-Acetyl-L-homoserine (R01776, EC 2.3.1.31). Catalysed by homoserine O-acetyltransferase/O-succinyltransferase: metX.
Quinate <=> 3-Dehydroquinate. Quinate + NAD+ <=> 3-Dehydroquinate + NADH + H+ (R01872, EC 1.1.1.24). Catalysed by quinate/shikimate dehydrogenase (NAD+): BBQ_5858.
D-Glucosamine <=> D-Glucosamine 6-phosphate. ATP + D-Glucosamine <=> ADP + D-Glucosamine 6-phosphate (R01961, EC 2.7.1.8). Catalysed by glucosamine kinase: BBQ_3517.
O-Acetyl-L-homoserine <=> L-Homocysteine. O-Acetyl-L-homoserine + Thiosulfate + Thioredoxin + H+ <=> L-Homocysteine + Sulfite + Thioredoxin disulfide + Acetate (R02026). Catalysed by O-acetylhomoserine (thiol)-lyase: BBQ_6023.
Imidazole-4-acetaldehyde <=> Imidazole-4-acetate. Imidazole-4-acetaldehyde + NAD+ + H2O <=> Imidazole-4-acetate + NADH + H+ (R04065, EC 1.2.1.3). Catalysed by aldehyde dehydrogenase (NAD+): BBQ_1421, BBQ_2427.
Nicotinamide-beta-riboside <=> Nicotinamide D-ribonucleotide. Nicotinamide D-ribonucleotide + H2O <=> Nicotinamide-beta-riboside + Orthophosphate (R02323, EC 3.1.3.5). Catalysed by 5'/3'-nucleotidase: surE.
Nicotinamide D-ribonucleotide <=> NAD+. ATP + Nicotinamide D-ribonucleotide <=> Diphosphate + NAD+ (R00137, EC 2.7.7.18). Catalysed by nicotinate-nucleotide adenylyltransferase: BBQ_2300.
Nicotinamide D-ribonucleotide <=> Nicotinate D-ribonucleotide. Nicotinamide D-ribonucleotide + H2O <=> Nicotinate D-ribonucleotide + Ammonia (R02322, EC 3.5.1.42). Catalysed by nicotinamide-nucleotide amidase: BBQ_343.
2,4-Diketo-3-deoxy-L-fuconate <=> (S)-Lactate. 2,4-Diketo-3-deoxy-L-fuconate + H2O <=> (S)-Lactate + Pyruvate (R10691, EC 3.7.1.26). Catalysed by 2,4-didehydro-3-deoxy-L-rhamnonate hydrolase: BBQ_5349.
Deoxycytidine <=> Deoxyuridine. Deoxycytidine + H2O <=> Deoxyuridine + Ammonia (R02485, EC 3.5.4.5). Catalysed by cytidine deaminase: cdd.
Deoxyuridine <=> dUMP. dUMP + H2O <=> Deoxyuridine + Orthophosphate (R02102, EC 3.1.3.5). Catalysed by 5'/3'-nucleotidase: surE.
Deoxyuridine <=> Uracil. Deoxyuridine + Orthophosphate <=> Uracil + 2-Deoxy-D-ribose 1-phosphate (R02484, EC 2.4.2.4). Catalysed by thymidine phosphorylase: deoA.
(R)-Lactaldehyde <=> Methylglyoxal. (R)-Lactaldehyde + NAD+ <=> Methylglyoxal + NADH + H+ (R02527, EC 1.1.1.79). Catalysed by glyoxylate/hydroxypyruvate reductase: BBQ_3088.
(R)-S-Lactoylglutathione <=> Methylglyoxal. (R)-S-Lactoylglutathione <=> Glutathione + Methylglyoxal (R02530, EC 4.4.1.5). Catalysed by lactoylglutathione lyase: gloA (BBQ_2764).
beta-D-Fructose 6-phosphate <=> alpha-D-Glucose 6-phosphate. alpha-D-Glucose 6-phosphate <=> beta-D-Fructose 6-phosphate (R02740, EC 5.3.1.9). Catalysed by glucose-6-phosphate isomerase: BBQ_1280.
2-Deoxy-D-ribose 5-phosphate <=> D-Glyceraldehyde 3-phosphate. 2-Deoxy-D-ribose 5-phosphate <=> D-Glyceraldehyde 3-phosphate + Acetaldehyde (R01066, EC 4.1.2.4). Catalysed by deoxyribose-phosphate aldolase: deoC (BBQ_4166).
2-Deoxy-D-ribose 5-phosphate <=> Deoxyribose. 2-Deoxy-D-ribose 5-phosphate + ADP <=> Deoxyribose + ATP (R02750, EC 2.7.1.15, 2.7.1.229). Catalysed by ribokinase: rbsK.
3-Oxoacyl-[acyl-carrier protein] <=> (3R)-3-Hydroxyacyl-[acyl-carrier protein]. (3R)-3-Hydroxyacyl-[acyl-carrier protein] + NADP+ <=> 3-Oxoacyl-[acyl-carrier protein] + NADPH + H+ (R02767, EC 1.1.1.100). Catalysed by 3-oxoacyl-[acyl-carrier protein] reductase: BBQ_2295, BBQ_2428, BBQ_4909, BBQ_5271, BBQ_5428, fabG.
(3R)-3-Hydroxyacyl-[acyl-carrier protein] <=> trans-2,3-Dehydroacyl-[acyl-carrier protein]. (3R)-3-Hydroxyacyl-[acyl-carrier protein] <=> trans-2,3-Dehydroacyl-[acyl-carrier protein] + H2O (R10208, EC 4.2.1.59). Catalysed by 3-hydroxyacyl-[acyl-carrier-protein] dehydratase: fabZ.
UDP-N-acetylmuramoyl-L-alanine <=> UDP-N-acetylmuramoyl-L-alanyl-D-glutamate. ATP + UDP-N-acetylmuramoyl-L-alanine + D-Glutamate <=> ADP + Orthophosphate + UDP-N-acetylmuramoyl-L-alanyl-D-glutamate (R02783, EC 6.3.2.9). Catalysed by UDP-N-acetylmuramoylalanine--D-glutamate ligase: murD (BBQ_274).
UDP-N-acetylmuramoyl-L-alanyl-gamma-D-glutamyl-L-lysine <=> UDPMurNAc(oyl-L-Ala-D-gamma-Glu-L-Lys-D-Ala-D-Ala). ATP + UDP-N-acetylmuramoyl-L-alanyl-gamma-D-glutamyl-L-lysine + D-Alanyl-D-alanine <=> ADP + Orthophosphate + UDPMurNAc(oyl-L-Ala-D-gamma-Glu-L-Lys-D-Ala-D-Ala) (R04573, EC 6.3.2.10). Catalysed by UDP-N-acetylmuramoyl-tripeptide--D-alanyl-D-alanine ligase: murF.
UDPMurNAc(oyl-L-Ala-D-gamma-Glu-L-Lys-D-Ala-D-Ala) <=> MurAc(oyl-L-Ala-D-gamma-Glu-L-Lys-D-Ala-D-Ala)-diphospho-undecaprenol. UDPMurNAc(oyl-L-Ala-D-gamma-Glu-L-Lys-D-Ala-D-Ala) + di-trans,poly-cis-Undecaprenyl phosphate <=> UMP + MurAc(oyl-L-Ala-D-gamma-Glu-L-Lys-D-Ala-D-Ala)-diphospho-undecaprenol (R05629, EC 2.7.8.13). Catalysed by phospho-N-acetylmuramoyl-pentapeptide-transferase: mraY.
MurAc(oyl-L-Ala-D-gamma-Glu-L-Lys-D-Ala-D-Ala)-diphospho-undecaprenol <=> Undecaprenyl-diphospho-N-acetylmuramoyl-(N-acetylglucosamine)-L-alanyl-gamma-D-glutamyl-L-lysyl-D-alanyl-D-alanine. MurAc(oyl-L-Ala-D-gamma-Glu-L-Lys-D-Ala-D-Ala)-diphospho-undecaprenol + UDP-N-acetyl-alpha-D-glucosamine <=> Undecaprenyl-diphospho-N-acetylmuramoyl-(N-acetylglucosamine)-L-alanyl-gamma-D-glutamyl-L-lysyl-D-alanyl-D-alanine + UDP (R05662, EC 2.4.1.227). Catalysed by UDP-N-acetylglucosamine--N-acetylmuramyl-(pentapeptide) pyrophosphoryl-undecaprenol N-acetylglucosamine transferase: murG.
XTP <=> Xanthosine 5'-phosphate. XTP + H2O <=> Xanthosine 5'-phosphate + Diphosphate (R02720, EC 3.6.1.66). Catalysed by XTP/dITP diphosphohydrolase: rdgB.
D-Sorbitol <=> L-Sorbose. D-Sorbitol + FAD <=> FADH2 + L-Sorbose (R02925, EC 1.1.99.21). Catalysed by D-sorbitol/glycerol dehydrogenase (acceptor) large subunit: polS.
Pantetheine <=> Pantetheine 4'-phosphate. ATP + Pantetheine <=> ADP + Pantetheine 4'-phosphate (R02971, EC 2.7.1.33). Catalysed by type III pantothenate kinase: coaX.
UDP-N-acetylmuramoyl-L-alanine <=> UDP-N-acetylmuramate. ATP + UDP-N-acetylmuramate + L-Alanine <=> ADP + Orthophosphate + UDP-N-acetylmuramoyl-L-alanine (R03193, EC 6.3.2.8). Catalysed by UDP-N-acetylmuramate--alanine ligase: murC (BBQ_277).
4-Trimethylammoniobutanal <=> 4-Trimethylammoniobutanoate. 4-Trimethylammoniobutanal + NAD+ + H2O <=> 4-Trimethylammoniobutanoate + NADH + H+ (R03283, EC 1.2.1.3). Catalysed by aldehyde dehydrogenase (NAD+): BBQ_1421, BBQ_2427.
4-Trimethylammoniobutanoate <=> Carnitine. 4-Trimethylammoniobutanoate + 2-Oxoglutarate + Oxygen <=> Carnitine + Succinate + CO2 (R02397, EC 1.14.11.1). Catalysed by gamma-butyrobetaine dioxygenase: BBQ_5061.
2-Carboxy-2,5-dihydro-5-oxofuran-2-acetate <=> 3-Carboxy-cis,cis-muconate (R03307, EC 5.5.1.2). Catalysed by 3-carboxy-cis,cis-muconate cycloisomerase: pcaB (BBQ_3699).
3-Carboxy-cis,cis-muconate <=> 3,4-Dihydroxybenzoate. 3,4-Dihydroxybenzoate + Oxygen <=> 3-Carboxy-cis,cis-muconate (R01631, EC 1.13.11.3). Catalysed by protocatechuate 3,4-dioxygenase, alpha subunit: pcaG (BBQ_4854); protocatechuate 3,4-dioxygenase, beta subunit: pcaH (BBQ_4855).
2-Carboxy-2,5-dihydro-5-oxofuran-2-acetate <=> 2-Oxo-2,3-dihydrofuran-5-acetate. 2-Carboxy-2,5-dihydro-5-oxofuran-2-acetate <=> 2-Oxo-2,3-dihydrofuran-5-acetate + CO2 (R03470, EC 4.1.1.44). Catalysed by 4-carboxymuconolactone decarboxylase: BBQ_1357, pcaC (BBQ_3697), BBQ_3767, BBQ_5198.
2',3'-Cyclic AMP <=> 3'-AMP. 2',3'-Cyclic AMP + H2O <=> 3'-AMP (R03537, EC 3.1.4.16). Catalysed by 2',3'-cyclic-nucleotide 2'-phosphodiesterase / 3'-nucleotidase: cpdB (BBQ_3009).
3'-AMP <=> Adenosine. 3'-AMP + H2O <=> Adenosine + Orthophosphate (R01562, EC 3.1.3.6). Catalysed by 2',3'-cyclic-nucleotide 2'-phosphodiesterase / 3'-nucleotidase: cpdB; 5'/3'-nucleotidase: surE.
2',3'-Cyclic UMP <=> 3'-UMP. 2',3'-Cyclic UMP + H2O <=> 3'-UMP (R03538, EC 3.1.4.16). Catalysed by 2',3'-cyclic-nucleotide 2'-phosphodiesterase / 3'-nucleotidase: cpdB.
3'-UMP <=> Uridine. 3'-UMP + H2O <=> Uridine + Orthophosphate (R01877, EC 3.1.3.6). Catalysed by 2',3'-cyclic-nucleotide 2'-phosphodiesterase / 3'-nucleotidase: cpdB; 5'/3'-nucleotidase: surE.
Cyanate <=> Carbamate. Cyanate + H+ + HCO3- <=> CO2 + Carbamate (R03546, EC 4.2.1.104). Catalysed by cyanate lyase: cynS (BBQ_355).
Carbamate <=> Carbamoyl phosphate. ATP + Carbamate <=> ADP + Carbamoyl phosphate (R01395, EC 2.7.2.2, 6.3.5.5). Catalysed by carbamate kinase: arcC; carbamoyl-phosphate synthase large subunit: carB; carbamoyl-phosphate synthase small subunit: carA.
D-Allose 6-phosphate <=> D-Allulose 6-phosphate (R09030, EC 5.3.1.6). Catalysed by ribose 5-phosphate isomerase B: rpiB.
L-Selenocysteine <=> L-Alanine + Hydrogen selenide. L-Selenocysteine + Reduced acceptor <=> Hydrogen selenide + L-Alanine + Acceptor (R03599, EC 4.4.1.16). Catalysed by cysteine desulfurase / selenocysteine lyase: sufS (BBQ_4812), BBQ_940.
Hydrogen selenide <=> Selenophosphoric acid. ATP + Hydrogen selenide + H2O <=> AMP + Selenophosphoric acid + Orthophosphate (R03595, EC 2.7.9.3). Catalysed by selenide, water dikinase: selD (BBQ_5919).
Selenophosphoric acid <=> L-Selenocysteinyl-tRNA(Sec). L-Seryl-tRNA(Sec) + Selenophosphoric acid <=> L-Selenocysteinyl-tRNA(Sec) + Orthophosphate (R08219, EC 2.9.1.1). Catalysed by L-seryl-tRNA(Ser) seleniumtransferase: selA (BBQ_4482).
Glutaminyl-tRNA <=> L-Glutamine. ATP + L-Glutamine + tRNA(Gln) <=> AMP + Diphosphate + Glutaminyl-tRNA (R03652, EC 6.1.1.18). Catalysed by glutaminyl-tRNA synthetase: glnS (BBQ_1883).
5,6-Dihydroxyindole <=> Indole-5,6-quinone. 2 5,6-Dihydroxyindole + Oxygen <=> 2 Indole-5,6-quinone + 2 H2O (R04884, EC 1.14.18.1). Catalysed by tyrosinase: melO.
Phylloquinone <=> Phylloquinol. Phylloquinone + NADH + H+ <=> Phylloquinol + NAD+ (R03816, EC 1.6.5.2). Catalysed by NAD(P)H dehydrogenase (quinone): BBQ_6026; NAD(P)H dehydrogenase (quinone): wrbA, BBQ_38.
Glutaminyl-tRNA <=> L-Glutamyl-tRNA(Gln). Glutaminyl-tRNA + L-Glutamate + Orthophosphate + ADP <=> L-Glutamyl-tRNA(Gln) + L-Glutamine + ATP + H2O (R03905, EC 6.3.5.7). Catalysed by aspartyl-tRNA(Asn)/glutamyl-tRNA(Gln) amidotransferase subunit A: gatA (BBQ_3244), BBQ_767; aspartyl-tRNA(Asn)/glutamyl-tRNA(Gln) amidotransferase subunit B: gatB (BBQ_3243); aspartyl-tRNA(Asn)/glutamyl-tRNA(Gln) amidotransferase subunit C: gatC (BBQ_3245).
2',3'-Cyclic CMP <=> 3'-CMP. 2',3'-Cyclic CMP + H2O <=> 3'-CMP (R03929, EC 3.1.4.16). Catalysed by 2',3'-cyclic-nucleotide 2'-phosphodiesterase / 3'-nucleotidase: cpdB.
3'-CMP <=> Cytidine. 3'-CMP + H2O <=> Cytidine + Orthophosphate (R02370, EC 3.1.3.6). Catalysed by 2',3'-cyclic-nucleotide 2'-phosphodiesterase / 3'-nucleotidase: cpdB; 5'/3'-nucleotidase: surE.
3-Hydroxyisovaleryl-CoA <=> 3-Methylcrotonyl-CoA. 3-Hydroxyisovaleryl-CoA <=> 3-Methylcrotonyl-CoA + H2O (R04137, EC 4.2.1.17). Catalysed by enoyl-CoA hydratase: BBQ_256; 3-hydroxyacyl-CoA dehydrogenase / enoyl-CoA hydratase / 3-hydroxybutyryl-CoA epimerase: BBQ_3341.
2-Aminoethylphosphonate <=> Phosphonoacetaldehyde. 2-Aminoethylphosphonate + Pyruvate <=> Phosphonoacetaldehyde + L-Alanine (R04152, EC 2.6.1.37). Catalysed by 2-aminoethylphosphonate-pyruvate transaminase: BBQ_5689, phnW (BBQ_5856).
Globoside <=> alpha-D-Galactosyl-(1->4)-beta-D-galactosyl-(1->4)-beta-D-glucosyl-(1<->1)-ceramide. alpha-D-Galactosyl-(1->4)-beta-D-galactosyl-(1->4)-beta-D-glucosyl-(1<->1)-ceramide + N-Acetyl-D-galactosamine <=> Globoside + H2O (R04184, EC 3.2.1.52). Catalysed by hexosaminidase: chb.
alpha-D-Galactosyl-(1->4)-beta-D-galactosyl-(1->4)-beta-D-glucosyl-(1<->1)-ceramide <=> Lactosylceramide. alpha-D-Galactosyl-(1->4)-beta-D-galactosyl-(1->4)-beta-D-glucosyl-(1<->1)-ceramide + H2O <=> D-Galactose + Lactosylceramide (R03618, EC 3.2.1.22). Catalysed by alpha-galactosidase: BBQ_4043.
(2S,3S)-3-Hydroxy-2-methylbutanoyl-CoA <=> 2-Methylacetoacetyl-CoA. (2S,3S)-3-Hydroxy-2-methylbutanoyl-CoA + NAD+ <=> 2-Methylacetoacetyl-CoA + NADH + H+ (R04203, EC 1.1.1.35). Catalysed by 3-hydroxyacyl-CoA dehydrogenase / enoyl-CoA hydratase / 3-hydroxybutyryl-CoA epimerase: BBQ_3341.
(2S,3S)-3-Hydroxy-2-methylbutanoyl-CoA <=> 2-Methylbut-2-enoyl-CoA. (2S,3S)-3-Hydroxy-2-methylbutanoyl-CoA <=> 2-Methylbut-2-enoyl-CoA + H2O (R04204, EC 4.2.1.17). Catalysed by enoyl-CoA hydratase: BBQ_256; 3-hydroxyacyl-CoA dehydrogenase / enoyl-CoA hydratase / 3-hydroxybutyryl-CoA epimerase: BBQ_3341.
2-Methylbut-2-enoyl-CoA <=> (S)-2-Methylbutanoyl-CoA. (S)-2-Methylbutanoyl-CoA + Acceptor <=> 2-Methylbut-2-enoyl-CoA + Reduced acceptor (R03172, EC 1.3.8.7). Catalysed by acyl-CoA dehydrogenase: BBQ_2223, BBQ_2813, BBQ_2924, BBQ_4092, BBQ_4275.
O-1-Alk-1-enyl-2-acyl-sn-glycero-3-phosphoethanolamine <=> 1-Alkenyl-2-acylglycerol. O-1-Alk-1-enyl-2-acyl-sn-glycero-3-phosphoethanolamine + H2O <=> 1-Alkenyl-2-acylglycerol + Ethanolamine phosphate (R07381, EC 3.1.4.3). Catalysed by phospholipase C: BBQ_1745, BBQ_3084, BBQ_3674, BBQ_4842, BBQ_5377, BBQ_907.
N-Acetyl-D-galactosaminyl-(N-acetylneuraminyl)-D-galactosyl-D-glucosylceramide <=> GM3. N-Acetyl-D-galactosaminyl-(N-acetylneuraminyl)-D-galactosyl-D-glucosylceramide + H2O <=> GM3 + N-Acetyl-D-galactosamine (R04586, EC 3.2.1.52). Catalysed by hexosaminidase: chb.
3-(3-Hydroxyphenyl)propanoic acid <=> 3-(2,3-Dihydroxyphenyl)propanoate. 3-(3-Hydroxyphenyl)propanoic acid + Oxygen + NADH + H+ <=> 3-(2,3-Dihydroxyphenyl)propanoate + H2O + NAD+ (R06786, EC 1.14.13.127). Catalysed by 3-(3-hydroxy-phenyl)propionate hydroxylase: BBQ_569.
Phenylpropanoate <=> cis-3-(Carboxy-ethyl)-3,5-cyclo-hexadiene-1,2-diol. Phenylpropanoate + Oxygen + NADH + H+ <=> cis-3-(Carboxy-ethyl)-3,5-cyclo-hexadiene-1,2-diol + NAD+ (R06782, EC 1.14.12.19). Catalysed by 3-phenylpropionate/trans-cinnamate dioxygenase ferredoxin reductase component: BBQ_5231; 3-phenylpropionate/trans-cinnamate dioxygenase ferredoxin component: BBQ_5243.
5-Hydroxyindoleacetaldehyde <=> 5-Hydroxyindoleacetate. 5-Hydroxyindoleacetaldehyde + NAD+ + H2O <=> 5-Hydroxyindoleacetate + H+ + NADH (R04903, EC 1.2.1.3). Catalysed by aldehyde dehydrogenase (NAD+): BBQ_1421, BBQ_2427.
L-Selenocystathionine <=> Selenohomocysteine. L-Selenocystathionine + H2O <=> Selenohomocysteine + Ammonia + Pyruvate (R04941, EC 4.4.1.13). Catalysed by cysteine-S-conjugate beta-lyase: metC.
Selenohomocysteine <=> L-Selenomethionine. Selenohomocysteine + 5-Methyltetrahydropteroyltri-L-glutamate <=> L-Selenomethionine + Tetrahydropteroyltri-L-glutamate (R09365, EC 2.1.1.13, 2.1.1.14). Catalysed by 5-methyltetrahydrofolate--homocysteine methyltransferase: BBQ_3023, metH; 5-methyltetrahydropteroyltriglutamate--homocysteine methyltransferase: metE.
L-Selenomethionine <=> Methaneselenol. L-Selenomethionine + H2O <=> Methaneselenol + Ammonia + 2-Oxobutanoate (R04770, EC 4.4.1.11). Catalysed by methionine-gamma-lyase: BBQ_5224.
L-Selenomethionine <=> Selenomethionyl-tRNA(Met). ATP + L-Selenomethionine + tRNA(Met) <=> AMP + Diphosphate + Selenomethionyl-tRNA(Met) (R04773, EC 6.1.1.10). Catalysed by methionyl-tRNA synthetase: metG (BBQ_2448).
GA2 <=> Lactosylceramide. GA2 + H2O <=> Lactosylceramide + N-Acetyl-D-galactosamine (R03492, EC 3.2.1.52). Catalysed by hexosaminidase: chb.
2',3'-Cyclic GMP <=> Guanosine 3'-phosphate. 2',3'-Cyclic GMP + H2O <=> Guanosine 3'-phosphate (R05135, EC 3.1.4.16). Catalysed by 2',3'-cyclic-nucleotide 2'-phosphodiesterase / 3'-nucleotidase: cpdB.
Guanosine 3'-phosphate <=> Guanosine. Guanosine 3'-phosphate + H2O <=> Guanosine + Orthophosphate (R02148, EC 3.1.3.6). Catalysed by 2',3'-cyclic-nucleotide 2'-phosphodiesterase / 3'-nucleotidase: cpdB; 5'/3'-nucleotidase: surE.
trans-3-Chloroacrylic acid <=> trans-3-Chloroallyl aldehyde. trans-3-Chloroallyl aldehyde + H2O <=> trans-3-Chloroacrylic acid + 2 H+ (R05237, EC 1.2.1.3). Catalysed by aldehyde dehydrogenase (NAD+): BBQ_1421, BBQ_2427.
trans-3-Chloroallyl aldehyde <=> trans-3-Chloro-2-propene-1-ol. trans-3-Chloro-2-propene-1-ol + NAD+ <=> trans-3-Chloroallyl aldehyde + NADH + H+ (R05233, EC 1.1.1.1). Catalysed by S-(hydroxymethyl)glutathione dehydrogenase / alcohol dehydrogenase: BBQ_2628; alcohol dehydrogenase, propanol-preferring: BBQ_4185, BBQ_4212; alcohol dehydrogenase: BBQ_1500.
cis-3-Chloroacrylic acid <=> cis-3-Chloroallyl aldehyde. cis-3-Chloroallyl aldehyde + H2O <=> cis-3-Chloroacrylic acid + 2 H+ (R05238, EC 1.2.1.3). Catalysed by aldehyde dehydrogenase (NAD+): BBQ_1421, BBQ_2427.
cis-3-Chloroallyl aldehyde <=> cis-3-Chloro-2-propene-1-ol. cis-3-Chloro-2-propene-1-ol + NAD+ <=> cis-3-Chloroallyl aldehyde + NADH + H+ (R05234, EC 1.1.1.1). Catalysed by S-(hydroxymethyl)glutathione dehydrogenase / alcohol dehydrogenase: BBQ_2628; alcohol dehydrogenase, propanol-preferring: BBQ_4185, BBQ_4212; alcohol dehydrogenase: BBQ_1500.
Chloroacetic acid <=> Chloroacetaldehyde. Chloroacetaldehyde + NAD+ + H2O <=> Chloroacetic acid + NADH + H+ (R05286, EC 1.2.1.3). Catalysed by aldehyde dehydrogenase (NAD+): BBQ_1421, BBQ_2427.
Chloroacetic acid <=> Glycolate. Chloroacetic acid + H2O <=> Glycolate + Hydrochloric acid (R05287, EC 3.8.1.2, 3.8.1.3). Catalysed by 2-haloacid dehalogenase: dehII (BBQ_1145), BBQ_224, dehII (BBQ_4263); haloacetate dehalogenase: BBQ_3095.
cis-2-Chloro-4-carboxymethylenebut-2-en-1,4-olide <=> 2-Chloromaleylacetate. cis-2-Chloro-4-carboxymethylenebut-2-en-1,4-olide + H2O <=> 2-Chloromaleylacetate (R05511, EC 3.1.1.45). Catalysed by carboxymethylenebutenolidase: BBQ_4369, BBQ_8.
Biuret <=> Urea-1-carboxylate. Biuret + H2O <=> Urea-1-carboxylate + Ammonia (R05563, EC 3.5.1.84). Catalysed by biuret amidohydrolase: BBQ_4221.
D-Arabitol <=> D-Xylulose. D-Arabitol + NAD+ <=> D-Xylulose + NADH + H+ (R05604, EC 1.1.1.11). Catalysed by D-arabinitol 4-dehydrogenase: BBQ_2608.
Cobalt-precorrin 3 <=> Cobalt-precorrin 4. Cobalt-precorrin 3 + S-Adenosyl-L-methionine <=> Cobalt-precorrin 4 + S-Adenosyl-L-homocysteine (R05809, EC 2.1.1.131). Catalysed by cobalt-precorrin 5A hydrolase / cobalt-factor III methyltransferase / precorrin-3B C17-methyltransferase: cobJ.
L-Allothreonine <=> Glycine. L-Allothreonine <=> Glycine + Acetaldehyde (R06171, EC 4.1.2.48). Catalysed by threonine aldolase: ltaA, BBQ_5973.
(R,R)-Tartaric acid <=> 2-Hydroxy-3-oxosuccinate. (R,R)-Tartaric acid + NAD+ <=> 2-Hydroxy-3-oxosuccinate + NADH + H+ (R06180, EC 1.1.1.93). Catalysed by tartrate dehydrogenase/decarboxylase / D-malate dehydrogenase: BBQ_3734.
2-Fluorobenzoate <=> 2-Fluorocyclohexadiene-cis,cis-1,2-diol-1-carboxylate. 2-Fluorobenzoate + NADH + H+ + Oxygen <=> 2-Fluorocyclohexadiene-cis,cis-1,2-diol-1-carboxylate + NAD+ (R08100, EC 1.14.12.10). Catalysed by benzoate/toluate 1,2-dioxygenase subunit alpha: benA; benzoate/toluate 1,2-dioxygenase subunit beta: benB; benzoate/toluate 1,2-dioxygenase reductase component: benC.
3-Fluorobenzoate <=> 5-Fluorocyclohexadiene-cis,cis-1,2-diol-1-carboxylate. 3-Fluorobenzoate + NADH + H+ + Oxygen <=> 5-Fluorocyclohexadiene-cis,cis-1,2-diol-1-carboxylate + NAD+ (R08109, EC 1.14.12.10). Catalysed by benzoate/toluate 1,2-dioxygenase subunit alpha: benA; benzoate/toluate 1,2-dioxygenase subunit beta: benB; benzoate/toluate 1,2-dioxygenase reductase component: benC.
5-Fluorocyclohexadiene-cis,cis-1,2-diol-1-carboxylate <=> 4-Fluorocatechol. 5-Fluorocyclohexadiene-cis,cis-1,2-diol-1-carboxylate + NAD+ <=> 4-Fluorocatechol + NADH + CO2 + H+ (R08112, EC 1.3.1.25). Catalysed by dihydroxycyclohexadiene carboxylate dehydrogenase: BBQ_4224.
4-Fluorocatechol <=> 3-Fluoro-cis,cis-muconate. 4-Fluorocatechol + Oxygen <=> 3-Fluoro-cis,cis-muconate (R08115, EC 1.13.11.1). Catalysed by catechol 1,2-dioxygenase: catA.
3-Fluoro-cis,cis-muconate <=> 4-Fluoromuconolactone (R08116, EC 5.5.1.1). Catalysed by muconate cycloisomerase: BBQ_4240.
4-Fluoromuconolactone <=> 2-Maleylacetate. 4-Fluoromuconolactone + H2O <=> 2-Maleylacetate + Hydrofluoric acid (R08121, EC 3.1.1.45). Catalysed by carboxymethylenebutenolidase: BBQ_4369, BBQ_8.
4-Fluorobenzoate <=> 4-Fluorocyclohexadiene-cis,cis-1,2-diol-1-carboxylate. 4-Fluorobenzoate + NADH + H+ + Oxygen <=> 4-Fluorocyclohexadiene-cis,cis-1,2-diol-1-carboxylate + NAD+ (R08110, EC 1.14.12.10). Catalysed by benzoate/toluate 1,2-dioxygenase subunit alpha: benA; benzoate/toluate 1,2-dioxygenase subunit beta: benB; benzoate/toluate 1,2-dioxygenase reductase component: benC.
4-Fluorocyclohexadiene-cis,cis-1,2-diol-1-carboxylate <=> 4-Fluorocatechol. 4-Fluorocyclohexadiene-cis,cis-1,2-diol-1-carboxylate + NAD+ <=> 4-Fluorocatechol + NADH + CO2 + H+ (R08113, EC 1.3.1.25). Catalysed by dihydroxycyclohexadiene carboxylate dehydrogenase: BBQ_4224.
Ethanol <=> Acetaldehyde. Ethanol + Ubiquinone <=> Acetaldehyde + Ubiquinol (R09479, EC 1.1.5.5). Catalysed by alcohol dehydrogenase (quinone), cytochrome c subunit: BBQ_2708.
FADH2 <=> FAD. FADH2 + NAD+ <=> FAD + NADH + H+ (R09748, EC 1.5.1.36). Catalysed by flavin-dependent trigonelline monooxygenase, reductase component: BBQ_1523.
1D-chiro-Inositol <=> 1-Keto-D-chiro-inositol. 1D-chiro-Inositol + NAD+ <=> 1-Keto-D-chiro-inositol + NADH + H+ (R09951, EC 1.1.1.369). Catalysed by myo-inositol 2-dehydrogenase / D-chiro-inositol 1-dehydrogenase: BBQ_1859, BBQ_1860.
Linamarin <=> Acetone cyanohydrin. Linamarin + H2O <=> Acetone cyanohydrin + beta-D-Glucose (R10040, EC 3.2.1.21). Catalysed by beta-glucosidase: BBQ_4486.
2-Dehydro-3-deoxy-L-fuconate <=> 2,4-Diketo-3-deoxy-L-fuconate. 2-Dehydro-3-deoxy-L-fuconate + NAD+ <=> 2,4-Diketo-3-deoxy-L-fuconate + NADH + H+ (R10690, EC 1.1.1.434). Catalysed by 2-dehydro-3-deoxy-L-fuconate 4-dehydrogenase: BBQ_5350, BBQ_5405.
Propan-2-ol <=> Acetone. Propan-2-ol + NAD+ <=> Acetone + NADH + H+ (R10703, EC 1.1.1.-). Catalysed by alcohol dehydrogenase: BBQ_5297.
L-Allothreonine <=> L-2-Amino-3-oxobutanoic acid. L-Allothreonine + NADP+ <=> L-2-Amino-3-oxobutanoic acid + NADPH + H+ (R10851, EC 1.1.1.381). Catalysed by 3-hydroxy acid dehydrogenase / malonic semialdehyde reductase: ydfG.
(S)-2-Aminobutanoate <=> 2-Oxobutanoate. (S)-2-Aminobutanoate + 2-Oxoglutarate <=> 2-Oxobutanoate + L-Glutamate (R10991, EC 2.6.1.42). Catalysed by branched-chain amino acid aminotransferase: ilvE.
(S)-2-Aminobutanoate <=> gamma-L-Glutamyl-L-2-aminobutyrate. ATP + L-Glutamate + (S)-2-Aminobutanoate <=> ADP + Orthophosphate + gamma-L-Glutamyl-L-2-aminobutyrate (R10993, EC 6.3.2.2). Catalysed by glutamate---cysteine ligase: gshA.
gamma-L-Glutamyl-L-2-aminobutyrate <=> Ophthalmate. ATP + gamma-L-Glutamyl-L-2-aminobutyrate + Glycine <=> ADP + Orthophosphate + Ophthalmate (R10994, EC 6.3.2.3). Catalysed by glutathione synthase: gshB.
H. pylori KDO2-lipid IVA <=> Stearoyl-KDO2-lipid IVA. Octadecanoyl-[acyl-carrier protein] + H. pylori KDO2-lipid IVA <=> Stearoyl-KDO2-lipid IVA + Acyl-carrier protein (R12193, EC 2.3.1.-). Catalysed by Kdo2-lipid IVA lauroyltransferase/acyltransferase: BBQ_3220.
Acyl-[acyl-carrier protein] <=> Acyl phosphate. Acyl-[acyl-carrier protein] + Orthophosphate <=> Acyl phosphate + Acyl-carrier protein (R12240, EC 2.3.1.274). Catalysed by phosphate acyltransferase: plsX (BBQ_864).
Daidzin <=> Daidzein. Daidzin + H2O <=> Daidzein + beta-D-Glucose (R13051, EC 3.2.1.21). Catalysed by beta-glucosidase: BBQ_4486.
beta-L-Fucopyranose <=> L-Fucono-1,5-lactone. beta-L-Fucopyranose + NADP+ <=> L-Fucono-1,5-lactone + NADPH + H+ (R13105, EC 1.1.1.435). Catalysed by L-fucose dehydrogenase: BBQ_5348.
Acyl-[acyl-carrier protein] + Malonyl-[acyl-carrier protein] <=> 3-Oxoacyl-[acyl-carrier protein] + CO2 + Acyl-carrier protein (R02768, EC 2.3.1.179). Catalysed by 3-oxoacyl-[acyl-carrier-protein] synthase II: fabF.

Other genes on the map:
petA (BBQ_171): ubiquinol-cytochrome c reductase, iron-sulfur subunit [K00411; EC 7.1.1.8]
BBQ_172: cytochrome b(C-terminal)/b6/petD family protein [K00412]
BBQ_173: cytochrome C1 family protein [K00413]
BBQ_1471: cyd operon protein YbgT [K00424; EC 7.1.1.7]
BBQ_2906: cyd operon protein YbgT [K00424; EC 7.1.1.7]
BBQ_2534: fatty acid desaturase family protein [K00507; EC 1.14.19.1]
BBQ_4081: fatty acid desaturase family protein [K00507; EC 1.14.19.1]
BBQ_4084: fatty acid desaturase family protein [K00507; EC 1.14.19.1]
atpB (BBQ_3435): ATP synthase F0, A subunit [K02108]
BBQ_4180: ATP synthase A chain family protein [K02108]
atpF (BBQ_3437): ATP synthase F0, B subunit [K02109]
BBQ_4182: ATP synthase delta (OSCP) subunit [K02109]
atpE (BBQ_3436): ATP synthase F0, C subunit [K02110]
atpE (BBQ_4181): ATP synthase F0, C subunit [K02110]
atpA (BBQ_3439): ATP synthase F1, alpha subunit [K02111; EC 7.1.2.2, 7.2.2.1]
atpA (BBQ_4183): ATP synthase F1, alpha subunit [K02111; EC 7.1.2.2, 7.2.2.1]
atpD (BBQ_3441): ATP synthase F1, beta subunit [K02112; EC 7.1.2.2, 7.2.2.1]
atpD (BBQ_4176): ATP synthase F1, beta subunit [K02112; EC 7.1.2.2, 7.2.2.1]
atpH (BBQ_3438): ATP synthase F1, delta subunit [K02113]
atpC (BBQ_3442): ATP synthase F1, epsilon subunit [K02114]
BBQ_4177: ATP synthase, Delta/Epsilon chain, beta-sandwich domain protein [K02114]
atpG (BBQ_3440): ATP synthase F1, gamma subunit [K02115]
BBQ_4184: ATP synthase family protein [K02115]
BBQ_2953: cytochrome c oxidase assembly CtaG/Cox11 family protein [K02258]
BBQ_2192: cytochrome C and Quinol oxidase polypeptide I family protein [K02274; EC 7.1.1.9]
ctaD (BBQ_2954): cytochrome c oxidase, subunit I [K02274; EC 7.1.1.9]
ctaD (BBQ_3655): cytochrome c oxidase, subunit I [K02274; EC 7.1.1.9]
BBQ_1323: cytochrome C oxidase subunit II, periplasmic domain protein [K02275; EC 7.1.1.9]
BBQ_2193: cytochrome C oxidase subunit II, periplasmic domain protein [K02275; EC 7.1.1.9]
coxB (BBQ_2705): cytochrome c oxidase, subunit II [K02275; EC 7.1.1.9]
coxB (BBQ_2955): cytochrome c oxidase, subunit II [K02275; EC 7.1.1.9]
BBQ_2951: cytochrome c oxidase subunit III family protein [K02276; EC 7.1.1.9]
cyoC (BBQ_4236): cytochrome o ubiquinol oxidase, subunit III [K02299]
cyoC (BBQ_932): cytochrome o ubiquinol oxidase, subunit III [K02299]
cyoD (BBQ_4237): cytochrome o ubiquinol oxidase subunit IV [K02300]
cyoD (BBQ_931): cytochrome o ubiquinol oxidase subunit IV [K02300]
rfaC (BBQ_648): lipopolysaccharide heptosyltransferase I [K02841; EC 2.4.99.23]
rfaC (BBQ_725): lipopolysaccharide heptosyltransferase I [K02841; EC 2.4.99.23]
rfaF (BBQ_2658): lipopolysaccharide heptosyltransferase II [K02843; EC 2.4.99.24]
BBQ_2320: glycosyltransferase 9 family protein [K02849; EC 2.4.99.25]
BBQ_270: penicillin binding transpeptidase domain protein [K03587; EC 3.4.16.4]
BBQ_4927: penicillin binding transpeptidase domain protein [K03587; EC 3.4.16.4]
BBQ_4949: penicillin binding transpeptidase domain protein [K03587; EC 3.4.16.4]
mtgA (BBQ_330): monofunctional biosynthetic peptidoglycan transglycosylase [K03814; EC 2.4.99.28]
BBQ_4367: pyridine nucleotide-disulfide oxidoreductase family protein [K03885; EC 1.6.5.9]
BBQ_120: penicillin-binding, 1A family protein [K05366; EC 2.4.99.28, 3.4.16.4]
BBQ_1233: penicillin-binding, 1A family protein [K05366; EC 2.4.99.28, 3.4.16.4]
BBQ_3797: penicillin binding transpeptidase domain protein [K05366; EC 2.4.99.28, 3.4.16.4]
BBQ_5972: penicillin-binding, 1A family protein [K05366; EC 2.4.99.28, 3.4.16.4]
pbpC (BBQ_5323): penicillin-binding protein 1C [K05367; EC 2.4.99.28]
mrdA (BBQ_3249): penicillin-binding protein 2 [K05515; EC 3.4.16.4]
BBQ_3001: D-alanyl-D-alanine carboxypeptidase family protein [K07258; EC 3.4.16.4]
BBQ_4928: D-alanyl-D-alanine carboxypeptidase family protein [K07258; EC 3.4.16.4]
